Transport in Clostridium sp. CAG:269
Subsystem of 1262788.0 (lanl/friendlyNets), a genome-scale metabolic model of Clostridium sp. CAG:269. It holds 88 reactions and 11 genes.
The model file names no subsystems; reactions are grouped by the subsystem or pathway that their identifiers have in BiGG, VMH, KEGG or MetaCyc, so a group may be only a fragment of its pathway.

1. Lead (Pb+2) ABC transporter
   Pb [cytosol] + H2O [cytosol] + ATP [cytosol] -> Pb [extracellular space] + ADP [cytosol] + Phosphate [cytosol] + H+ [cytosol]
   Genes: CDE55578.1 or CDE55648.1 or CDE55647.1

2. oligopeptide-transporting ATPase, EC 3.6.3.23, 3.A.1.5.-
   L-alanylglycine [extracellular space] + H2O [cytosol] + ATP [cytosol] -> L-alanylglycine [cytosol] + ADP [cytosol] + Phosphate [cytosol] + H+ [cytosol]
   Genes: CDE54137.1

3. Dipeptide transport via ABC system (ala-thr), EC 3.A.1.5.-
   ala-L-Thr-L [extracellular space] + H2O [cytosol] + ATP [cytosol] -> ala-L-Thr-L [cytosol] + ADP [cytosol] + Phosphate [cytosol] + H+ [cytosol]
   Genes: CDE54137.1

4. Dipeptide transport via ABC system (ala-glu), EC 3.A.1.5.-
   ala-L-glu-L [extracellular space] + H2O [cytosol] + ATP [cytosol] -> ala-L-glu-L [cytosol] + ADP [cytosol] + Phosphate [cytosol] + H+ [cytosol]
   Genes: CDE54137.1

5. salicin transport via PEP:Pyr PTS
   Phosphoenolpyruvate [cytosol] + Salicin [extracellular space] <-> Pyruvate [cytosol] + Salicin-6P [cytosol]
   Genes: CDE56455.1

6. D-glucosamine transport via PEP:Pyr PTS
   GLUM [extracellular space] + Phosphoenolpyruvate [cytosol] <-> D-Glucosamine phosphate [cytosol] + Pyruvate [cytosol]
   Genes: CDE56455.1

7. D-fructose transport via PEP:Pyr PTS
   D-Fructose [extracellular space] + Phosphoenolpyruvate [cytosol] <-> D-fructose-1-phosphate [cytosol] + Pyruvate [cytosol]
   Genes: CDE56457.1 or CDE56455.1 or CDE56457.1 or CDE56457.1

8. mannitol transport via PEP:Pyr PTS
   D-Mannitol [extracellular space] + Phosphoenolpyruvate [cytosol] <-> D-mannitol-1-phosphate [cytosol] + Pyruvate [cytosol]
   Genes: CDE56455.1

9. maltose transport via PEP:Pyr PTS
   Maltose [extracellular space] + Phosphoenolpyruvate [cytosol] <-> maltose-6-phosphate [cytosol] + Pyruvate [cytosol]
   Genes: CDE56455.1

10. sucrose transport via PEP:Pyr PTS
   Sucrose [extracellular space] + Phosphoenolpyruvate [cytosol] <-> 6-Phosphosucrose [cytosol] + Pyruvate [cytosol]
   Genes: CDE56455.1

11. Galactitol transport via PEP:Pyr PTS
   Dulcose [extracellular space] + Phosphoenolpyruvate [cytosol] <-> Galactitol 1-phosphate [cytosol] + Pyruvate [cytosol]
   Genes: CDE56455.1

12. N-Acetyl-D-glucosamine transport via PEP:Pyr PTS
   N-Acetyl-D-glucosamine [extracellular space] + Phosphoenolpyruvate [cytosol] <-> N-Acetyl-D-glucosamine 6-phosphate [cytosol] + Pyruvate [cytosol]
   Genes: CDE56455.1

13. arbutin transport via PEP:Pyr PTS
   Ursin [extracellular space] + Phosphoenolpyruvate [cytosol] <-> Arbutin-6P [cytosol] + Pyruvate [cytosol]
   Genes: CDE56455.1

14. D-sorbitol transport via PEP:Pyr PTS (periplasm)
   Sorbitol [extracellular space] + Phosphoenolpyruvate [cytosol] <-> Sorbitol 6-phosphate [cytosol] + Pyruvate [cytosol]
   Genes: CDE56455.1

15. D-mannose transport via PEP:Pyr PTS
   D-Mannose [extracellular space] + Phosphoenolpyruvate [cytosol] <-> D-mannose-6-phosphate [cytosol] + Pyruvate [cytosol]
   Genes: CDE56455.1

16. D-glucose transport via PEP:Pyr PTS
   D-Glucose [extracellular space] + Phosphoenolpyruvate [cytosol] <-> D-glucose-6-phosphate [cytosol] + Pyruvate [cytosol]
   Genes: CDE56455.1

17. trehalose transport via PEP:Pyr PTS
   TRHL [extracellular space] + Phosphoenolpyruvate [cytosol] <-> Trehalose 6-phosphate [cytosol] + Pyruvate [cytosol]
   Genes: CDE56455.1

18. Cadmium-translocating P-type ATPase, EC 3.6.3.3, 3.6.3.46, 3.A.3.-.-
   Cd2+ [cytosol] + H2O [cytosol] + ATP [cytosol] -> Cd2+ [extracellular space] + ADP [cytosol] + Phosphate [cytosol] + H+ [cytosol]
   Genes: CDE55578.1 or CDE55648.1 or CDE55647.1

19. calcium transport in/out via proton antiporter, EC 2.A.19.-.-
   Ca2+ [cytosol] + H+ [extracellular space] <-> Ca2+ [extracellular space] + H+ [cytosol]
   Genes: CDE55071.1

20. nonpolar-amino-acid-transporting ATPase, EC 3.6.3.22
   L-Leucine [extracellular space] + H2O [cytosol] + ATP [cytosol] -> L-Leucine [cytosol] + ADP [cytosol] + Phosphate [cytosol] + H+ [cytosol]
   Genes: CDE53875.1

21. oligopeptide-transporting ATPase, EC 3.6.3.23, 3.A.1.5.-
   Cys-Gly [extracellular space] + H2O [cytosol] + ATP [cytosol] -> Cys-Gly [cytosol] + ADP [cytosol] + Phosphate [cytosol] + H+ [cytosol]
   Genes: CDE54137.1

22. oligopeptide-transporting ATPase, EC 3.6.3.23, 3.A.1.5.-
   Gly-Met [extracellular space] + H2O [cytosol] + ATP [cytosol] -> Gly-Met [cytosol] + ADP [cytosol] + Phosphate [cytosol] + H+ [cytosol]
   Genes: CDE54137.1

23. phosphate-transporting ATPase, EC 3.6.3.27, 3.A.1.7.-, 7.3.2.1
   Phosphate [extracellular space] + H2O [cytosol] + ATP [cytosol] -> ADP [cytosol] + 2 Phosphate [cytosol] + H+ [cytosol]
   Genes: CDE54658.1 or CDE56469.1

24. oligopeptide-transporting ATPase, EC 3.6.3.23, 3.A.1.5.-
   ala-L-asp-L [extracellular space] + H2O [cytosol] + ATP [cytosol] -> ala-L-asp-L [cytosol] + ADP [cytosol] + Phosphate [cytosol] + H+ [cytosol]
   Genes: CDE54137.1

25. Gly-Phe ABC transporters, EC 3.A.1.5.-
   Gly-Phe [extracellular space] + H2O [cytosol] + ATP [cytosol] -> ADP [cytosol] + Phosphate [cytosol] + H+ [cytosol] + Gly-Phe [cytosol]
   Genes: CDE54137.1

26. Gly-Cys ABC transporters, EC 3.A.1.5.-
   Gly-Cys [extracellular space] + H2O [cytosol] + ATP [cytosol] -> ADP [cytosol] + Phosphate [cytosol] + H+ [cytosol] + Gly-Cys [cytosol]
   Genes: CDE54137.1

27. oligopeptide-transporting ATPase, EC 3.6.3.23, 3.A.1.5.-
   Gly-Gln [extracellular space] + H2O [cytosol] + ATP [cytosol] -> ADP [cytosol] + Phosphate [cytosol] + H+ [cytosol] + Gly-Gln [cytosol]
   Genes: CDE54137.1

28. Gly-Try ABC transporters, EC 3.A.1.5.-
   Gly-Tyr [extracellular space] + H2O [cytosol] + ATP [cytosol] -> ADP [cytosol] + Phosphate [cytosol] + H+ [cytosol] + Gly-Tyr [cytosol]
   Genes: CDE54137.1

29. Proton sodium antiport
   Na+ [extracellular space] + H+ [cytosol] <-> Na+ [cytosol] + H+ [extracellular space]
   Genes: CDE55071.1

30. Mercury (Hg+2) ABC transporter (periplasm)
   Hg2+ [cytosol] + H2O [cytosol] + ATP [cytosol] -> Hg2+ [extracellular space] + ADP [cytosol] + Phosphate [cytosol] + H+ [cytosol]
   Genes: CDE55578.1 or CDE55648.1 or CDE55647.1

31. oligopeptide-transporting ATPase, EC 3.6.3.23, 3.A.1.5.-
   Ala-Leu [extracellular space] + H2O [cytosol] + ATP [cytosol] -> ADP [cytosol] + Phosphate [cytosol] + H+ [cytosol] + Ala-Leu [cytosol]
   Genes: CDE54137.1

32. oligopeptide-transporting ATPase, EC 3.6.3.23
   gly-asp-L [extracellular space] + H2O [cytosol] + ATP [cytosol] -> ADP [cytosol] + Phosphate [cytosol] + H+ [cytosol] + gly-asp-L [cytosol]
   Genes: CDE54137.1

33. Dipeptide transport via ABC system (gly-pro-L), EC 3.A.1.5.-
   gly-pro-L [extracellular space] + H2O [cytosol] + ATP [cytosol] -> ADP [cytosol] + Phosphate [cytosol] + H+ [cytosol] + gly-pro-L [cytosol]
   Genes: CDE54137.1

34. Gly-Leu ABC transporters, EC 3.A.1.5.-
   Gly-Leu [extracellular space] + H2O [cytosol] + ATP [cytosol] -> ADP [cytosol] + Phosphate [cytosol] + H+ [cytosol] + Gly-Leu [cytosol]
   Genes: CDE54137.1

35. nonpolar-amino-acid-transporting ATPase, EC 3.6.3.22
   L-Isoleucine [extracellular space] + H2O [cytosol] + ATP [cytosol] -> L-Isoleucine [cytosol] + ADP [cytosol] + Phosphate [cytosol] + H+ [cytosol]
   Genes: CDE53875.1

36. Biotin ABC transporter
   BIOT [extracellular space] + H2O [cytosol] + ATP [cytosol] -> BIOT [cytosol] + ADP [cytosol] + Phosphate [cytosol] + H+ [cytosol]
   Genes: CDE55614.1

37. Dipeptide transport via ABC system (gly-glu)
   gly-glu-L [extracellular space] + H2O [cytosol] + ATP [cytosol] -> ADP [cytosol] + Phosphate [cytosol] + H+ [cytosol] + gly-glu-L [cytosol]
   Genes: CDE54137.1

38. oligopeptide-transporting ATPase, EC 3.6.3.23, 3.A.1.5.-
   Ala-Gln [extracellular space] + H2O [cytosol] + ATP [cytosol] -> ADP [cytosol] + Phosphate [cytosol] + H+ [cytosol] + Ala-Gln [cytosol]
   Genes: CDE54137.1

39. Dipeptide transport via ABC system (met-ala), EC 3.A.1.5.-
   met-L-ala-L [extracellular space] + H2O [cytosol] + ATP [cytosol] -> ADP [cytosol] + Phosphate [cytosol] + H+ [cytosol] + met-L-ala-L [cytosol]
   Genes: CDE54137.1

40. nonpolar-amino-acid-transporting ATPase, EC 3.6.3.22
   L-Valine [extracellular space] + H2O [cytosol] + ATP [cytosol] -> L-Valine [cytosol] + ADP [cytosol] + Phosphate [cytosol] + H+ [cytosol]
   Genes: CDE53875.1

41. Dipeptide transport via ABC system (gly-asn), EC 3.A.1.5.-
   gly-asn-L [extracellular space] + H2O [cytosol] + ATP [cytosol] -> gly-asn-L [cytosol] + ADP [cytosol] + Phosphate [cytosol] + H+ [cytosol]
   Genes: CDE54137.1

42. oligopeptide-transporting ATPase, EC 3.6.3.23, 3.A.1.5.-
   Ala-His [extracellular space] + H2O [cytosol] + ATP [cytosol] -> ADP [cytosol] + Phosphate [cytosol] + H+ [cytosol] + Ala-His [cytosol]
   Genes: CDE54137.1

43. H2Ot5
   H2O [cytosol] -> H2O [extracellular space]

44. Mg2+-importing ATPase, EC 3.6.3.2, 7.2.2.m
   Mg [extracellular space] + H2O [cytosol] + ATP [cytosol] -> Mg [cytosol] + ADP [cytosol] + Phosphate [cytosol] + H+ [cytosol]

45. ATP phosphohydrolase (ferric-ion-transporting), EC 3.6.3.30, 7.2.2.e
   fe3 [extracellular space] + H2O [cytosol] + ATP [cytosol] -> fe3 [cytosol] + ADP [cytosol] + Phosphate [cytosol] + H+ [cytosol]

46. CO2 transporter via diffusion
   CO2 [extracellular space] <-> CO2 [cytosol]

47. ADNt2r
   H+ [extracellular space] + Adenosine [extracellular space] -> H+ [cytosol] + Adenosine [cytosol]

48. 4-Hydroxybenzoate transport via proton symport
   H+ [extracellular space] + 4-Hydroxybenzoate [extracellular space] -> 4-Hydroxybenzoate [cytosol] + H+ [cytosol]

49. AMP transport in/out via proton symport
   AMP [extracellular space] + H+ [extracellular space] -> AMP [cytosol] + H+ [cytosol]

50. CoA transporter
   CoA [extracellular space] -> CoA [cytosol]

51. Transport of putrescine, extracellular
   H+ [extracellular space] + Putrescine [extracellular space] -> H+ [cytosol] + Putrescine [cytosol]

52. GTP transport via diffusion (extracellular to periplasm)
   GTP [extracellular space] -> GTP [cytosol]

53. Transport of thymidine, extracellular
   H+ [extracellular space] + Thymidine [extracellular space] -> H+ [cytosol] + Thymidine [cytosol]

54. NMN permease (periplasm)
   Nicotinamide ribonucleotide [extracellular space] -> Nicotinamide ribonucleotide [cytosol]

55. uridine transport in via sodium symport
   Uridine [extracellular space] + Na+ [extracellular space] -> Uridine [cytosol] + Na+ [cytosol]

56. Transport of 7,8-diaminononanoate, extracellular
   7-8-Diaminononanoate [cytosol] + H+ [cytosol] -> H+ [extracellular space] + 7-8-Diaminononanoate [extracellular space]

57. S-adenosylmethionine permease SAM3
   S-Adenosyl-L-methionine [extracellular space] + H+ [extracellular space] -> S-Adenosyl-L-methionine [cytosol] + H+ [cytosol]

58. Transport of deoxyadenosine, extracellular
   H+ [extracellular space] + Deoxyadenosine [extracellular space] -> H+ [cytosol] + Deoxyadenosine [cytosol]

59. Choline ABC transport
   H2O [cytosol] + ATP [cytosol] + Choline sulfate [extracellular space] -> Choline sulfate [cytosol] + ADP [cytosol] + Phosphate [cytosol] + H+ [cytosol]

60. zinc transport via ABC system, EC 3.A.1.15.-, 7.2.2.s
   H2O [cytosol] + ATP [cytosol] + Zn2+ [extracellular space] -> ADP [cytosol] + Phosphate [cytosol] + Zn2+ [cytosol] + H+ [cytosol]

61. NADH dehydrogenase (demethylmenaquinone-8 & 2.8 protons), EC 1.6.5.3
   NAD [cytosol] + 2.8 H+ [extracellular space] + 2-Demethylmenaquinol 8 [cytosol] -> NADH [cytosol] + 3.8 H+ [cytosol] + 2-Demethylmenaquinone 8 [cytosol]

62. spermidine transport via ABC system, EC 3.6.3.31
   H2O [cytosol] + ATP [cytosol] + Spermidine [extracellular space] -> ADP [cytosol] + Phosphate [cytosol] + H+ [cytosol] + Spermidine [cytosol]

63. ARGt2
   L-Arginine [extracellular space] + H+ [extracellular space] -> L-Arginine [cytosol] + H+ [cytosol]

64. deoxyguanosine transport in via proton symport (periplasm)
   H+ [extracellular space] + Deoxyguanosine [extracellular space] -> H+ [cytosol] + Deoxyguanosine [cytosol]

65. riboflavin transport in via proton symport
   H+ [extracellular space] + Riboflavin [extracellular space] -> H+ [cytosol] + Riboflavin [cytosol]

66. ammonium transport out via K+ antiport
   NH3 [cytosol] + K+ [extracellular space] -> NH3 [extracellular space] + K+ [cytosol]

67. Heme transport via ABC system
   H2O [cytosol] + ATP [cytosol] + Heme [extracellular space] -> ADP [cytosol] + Phosphate [cytosol] + Heme [cytosol] + H+ [cytosol]

68. Thiamine transporter
   H+ [extracellular space] + Thiamin [extracellular space] -> Thiamin [cytosol] + H+ [cytosol]

69. L-lysine transport in via proton symport (periplasm)
   L-Lysine [extracellular space] + H+ [extracellular space] -> L-Lysine [cytosol] + H+ [cytosol]

70. chorismate transport in/out via proton symport
   H+ [extracellular space] + Chorismate [extracellular space] -> Chorismate [cytosol] + H+ [cytosol]

71. L-tryptophan transport in via proton symport, EC 2.A.3.1.-
   L-Tryptophan [extracellular space] + H+ [extracellular space] -> L-Tryptophan [cytosol] + H+ [cytosol]

72. NADP transporter
   NADP [extracellular space] -> NADP [cytosol]

73. Glycine betaine transport via proton symport, reversible, EC 2.A.1.6.-
   H+ [extracellular space] + BET [extracellular space] -> H+ [cytosol] + BET [cytosol]

74. manganese transport in via proton symport, EC 2.A.55.-.-
   Mn2+ [extracellular space] + H+ [extracellular space] -> Mn2+ [cytosol] + H+ [cytosol]

75. cobalt (Co+2) transport via diffusion (extracellular to periplasm)
   Co2+ [extracellular space] -> Co2+ [cytosol]

76. Transport of 8-amino-7-oxononanoate, extracellular
   H+ [extracellular space] + 8-Amino-7-oxononanoate [extracellular space] -> H+ [cytosol] + 8-Amino-7-oxononanoate [cytosol]

77. M-diaminopimelic acid ABC transport (periplasm), EC 7.4.2.-
   H2O [cytosol] + ATP [cytosol] + meso-2,6-Diaminopimelate [extracellular space] -> ADP [cytosol] + Phosphate [cytosol] + H+ [cytosol] + meso-2,6-Diaminopimelate [cytosol]

78. folate transport via proton simport
   H+ [extracellular space] + Folate [extracellular space] -> H+ [cytosol] + Folate [cytosol]

79. 1,2 diacylglycerol transport via flipping (periplasm to cytoplasm, n-C18:0)
   1,2-Diacyl-sn-glycerol dioctadecanoyl [extracellular space] -> 1,2-Diacyl-sn-glycerol dioctadecanoyl [cytosol]

80. Reduced glutathione via ABC system (periplasm), EC 7.4.2.i
   H2O [cytosol] + ATP [cytosol] + GSH [extracellular space] -> ADP [cytosol] + Phosphate [cytosol] + GSH [cytosol] + H+ [cytosol]

81. Chloride/proton antiport
   H+ [cytosol] + 2 Cl- [extracellular space] -> H+ [extracellular space] + 2 Cl- [cytosol]

82. magnesium (Mg+2) transport in/out via proton antiport (periplasm)
   2 H+ [cytosol] + Mg [extracellular space] -> 2 H+ [extracellular space] + Mg [cytosol]

83. TRANS-RXNBWI-115525
   H+ [cytosol] + fe3 [extracellular space] -> H+ [extracellular space] + fe3 [cytosol]

84. Transport of Fe2+
   H+ [extracellular space] + Fe2+ [extracellular space] -> H+ [cytosol] + Fe2+ [cytosol]

85. Copper transport via ABC system
   Cu2+ [extracellular space] + H2O [cytosol] + ATP [cytosol] -> Cu2+ [cytosol] + ADP [cytosol] + Phosphate [cytosol] + H+ [cytosol]
   Genes: CDE55578.1 or CDE55648.1 or CDE55647.1

86. Copper-transporting ATPase, EC 3.6.3.-, 3.6.3.4, 3.A.3.-.-
   H2O [cytosol] + ATP [cytosol] + Cu2+ [cytosol] -> ADP [cytosol] + Phosphate [cytosol] + Cu2+ [extracellular space] + H+ [cytosol]
   Genes: CDE55578.1 or CDE55648.1 or CDE55647.1

87. cytochrome-aa oxidase (2 protons translocated)
   cytochrome-aa-red [cytosol] + 0.5 O2 [cytosol] + 4 H+ [cytosol] -> cytochrome-aa-ox [cytosol] + H2O [cytosol] + 2 H+ [extracellular space]

88. cytochrome-aa reductase (menaquinol: 2 protons)
   Menaquinol 8 [cytosol] + cytochrome-aa-ox [cytosol] -> 2 H+ [extracellular space] + Menaquinone 8 [cytosol] + cytochrome-aa-red [cytosol]